Cardiolipin Biosynthesis CL(16:1(9Z)/14:0/22:6(4Z,7Z,10Z,13Z,16Z,19Z)/18:4(6Z,9Z,12Z,15Z)) (SMP0209526)

Organism: Homo sapiens
Category: Metabolic

Description:
Cardiolipin (CL) is an important component of the inner mitochondrial membrane where it constitutes about 20% of the total lipid composition. It is essential for the optimal function of numerous enzymes that are involved in mitochondrial energy metabolism (Wikipedia). Cardiolipin biosynthesis occurs mainly in the mitochondria, but there also exists an alternative synthesis route for CDP-diacylglycerol that takes place in the endoplasmic reticulum. This second route may supplement this pathway. All membrane-localized enzymes are coloured dark green in the image. First, dihydroxyacetone phosphate (or glycerone phosphate) from glycolysis is used by the cytosolic enzyme glycerol-3-phosphate dehydrogenase [NAD(+)] to synthesize sn-glycerol 3-phosphate. Second, the mitochondrial outer membrane enzyme glycerol-3-phosphate acyltransferase esterifies an acyl-group to the sn-1 position of sn-glycerol 3-phosphate to form 1-acyl-sn-glycerol 3-phosphate (lysophosphatidic acid or LPA). Third, the enzyme 1-acyl-sn-glycerol-3-phosphate acyltransferase converts LPA into phosphatidic acid (PA or 1,2-diacyl-sn-glycerol 3-phosphate) by esterifying an acyl-group to the sn-2 position of the glycerol backbone. PA is then transferred to the inner mitochondrial membrane to continue cardiolipin synthesis. Fourth, magnesium-dependent phosphatidate cytidylyltransferase catalyzes the conversion of PA into CDP-diacylglycerol. Fifth, CDP-diacylglycerol--glycerol-3-phosphate 3-phosphatidyltransferase synthesizes phosphatidylglycerophosphate (PGP). Sixth, phosphatidylglycerophosphatase and protein-tyrosine phosphatase dephosphorylates PGP to form phosphatidylglycerol (PG). Last, cardiolipin synthase catalyzes the synthesis of cardiolipin by transferring a phosphatidyl group from a second CDP-diacylglycerol to PG. It requires a divalent metal cation cofactor.

Reactions among these elements:
1. Dihydroxyacetone phosphate + NADH => Glycerol 3-phosphate + NAD; catalysed by Glycerol-3-phosphate dehydrogenase [NAD(+)], cytoplasmic (GPD1)

Proteins:
Glycerol-3-phosphate dehydrogenase [NAD(+)], cytoplasmic (GPD1, P21695); 1-Acyl-sn-glycerol-3-phosphate acyltransferase epsilon (AGPAT5, Q9NUQ2); Phosphatidate cytidylyltransferase 2 (CDS2, O95674); CDP-diacylglycerol--glycerol-3-phosphate 3-phosphatidyltransferase, mitochondrial (PGS1, Q32NB8); Phosphatidylglycerophosphatase and protein-tyrosine phosphatase 1 (PTPMT1, Q8WUK0); Cardiolipin synthase (CRLS1, Q9UJA2); Glycerol-3-phosphate acyltransferase

Genes in the diagram:
GPAM

Metabolites:
CDP-DG(16:1(9Z)/14:0); Coenzyme A; Cytidine monophosphate; Cytidine triphosphate; Dihydroxyacetone phosphate; Glycerol 3-phosphate; Hydrogen Ion; LysoPA(16:1(9Z)/0:0); NAD; NADH; PA(16:1(9Z)/14:0); PG(16:0/16:0); PGP(16:1(9Z)/14:0); Phosphate; Pyrophosphate; Tetradecanoyl-CoA ; Water

References:
PMID 16678169, PMID 21173190, PMID 22409430, PMID 18238778, PMID 16460752, PMID 24549054, PMID 7772607, PMID 14702039, PMID 17974005